SRR9206027.asm1 (Gibbons-Lab/2021_microbiome_course_data): Murein Biosynthesis
Organism: an organism or community that the file does not name
15 reactions and 9 genes.
The model file names no subsystems; reactions are grouped by the subsystem or pathway that their identifiers have in BiGG, VMH, KEGG or MetaCyc, so a group may be only a fragment of its pathway.

reaction | equation | compartment | EC | gene rule | PMID
MPTG: Murein polymerizing transglycosylase | 2 Undecaprenyl-diphospho-N-acetylmuramoyl-(N-acetylglucosamine)-L-ala-D-glu-meso-2,6-diaminopimeloyl-D-ala-D-ala [cytosol] → 2 H+ [cytosol] + Two linked disacharide pentapeptide murein units (uncrosslinked, middle of chain) [periplasm] + 2 Undecaprenyl diphosphate [cytosol] | several | - | k141_120_140 or k141_46_26 or k141_81_151 or k141_99_55 or (k141_120_140 and k141_46_26) or (k141_120_140 and k141_81_151) or (k141_120_140 and k141_99_55) | -
MCTP1App: Murein crosslinking transpeptidase 1A:(A2pm->D-ala) (periplasm) | Two linked disacharide pentapeptide murein units (uncrosslinked, middle of chain) → D-Alanine + Two disacharide linked murein units, pentapeptide crosslinked tetrapeptide (A2pm->D-ala) (middle of chain) | periplasm | - | k141_120_144 or k141_46_26 or k141_81_151 or k141_85_7 | -
MDDCP1pp: Murein D,D-carboxypeptidase (murein5px4p) (periplasm) | H2O + Two disacharide linked murein units, pentapeptide crosslinked tetrapeptide (A2pm->D-ala) (middle of chain) → D-Alanine + Two disacharide linked murein units, tetrapeptide corsslinked tetrapeptide (A2pm->D-ala) (middle of chain) | periplasm | 3.4.16.4 | k141_98_84 | -
MLDCP1App: Murein L,D-carboxypeptidase (murein5px4p) (periplasm) | H2O + Two disacharide linked murein units, pentapeptide crosslinked tetrapeptide (A2pm->D-ala) (middle of chain) → D-Alanyl-D-alanine + Two disacharide linked murein units, tripeptide crosslinked tetrapeptide (A2pm->D-ala) (middle of chain) | periplasm | 3.4.17.13 | k141_23_38 | -
MCTP1Bpp: Murein crosslinking transpeptidase 1B:(A2pm->A2pm) (periplasm) | Two linked disacharide pentapeptide murein units (uncrosslinked, middle of chain) → D-Alanyl-D-alanine + Two disacharide linked murein units, pentapeptide corsslinked tripeptide (A2pm->A2pm) (middle of chain) | periplasm | - | k141_23_38 or k141_46_26 or k141_81_151 or k141_85_7 | -
MLDCP3App: Murein L,D-carboxypeptidase (murein5px3p) (periplasm) | H2O + Two disacharide linked murein units, pentapeptide corsslinked tripeptide (A2pm->A2pm) (middle of chain) → D-Alanyl-D-alanine + Two disacharide linked murein units, tripeptide crosslinked tripeptide (A2pm->A2pm) (middle of chain) | periplasm | 3.4.17.13 | k141_23_38 | -
MDDCP3pp: Murein D,D-carboxypeptidase (murein5p5p) (periplasm) | H2O + Two linked disacharide pentapeptide murein units (uncrosslinked, middle of chain) → D-Alanine + Two linked disacharide pentapeptide and tetrapeptide murein units (uncrosslinked, middle of chain) | periplasm | 3.4.16.4 | k141_98_84 | -
MDDCP4pp: Murein D,D-carboxypeptidase (murein5p4p) (periplasm) | H2O + Two linked disacharide pentapeptide and tetrapeptide murein units (uncrosslinked, middle of chain) → D-Alanine + Two linked disacharide tetrapeptide murein units (uncrosslinked, middle of chain) | periplasm | 3.4.16.4 | k141_98_84 | -
MLDCP1Bpp: Murein L,D-carboxypeptidase (murein4p4p) (periplasm) | H2O + Two linked disacharide tetrapeptide murein units (uncrosslinked, middle of chain) → D-Alanine + Two linked disacharide tetrapeptide and tripeptide murein units (uncrosslinked, middle of chain) | periplasm | 3.4.17.13 | k141_23_38 | -
MLDCP2Bpp: Murein L,D-carboxypeptidase (murein4p3p) (periplasm) | H2O + Two linked disacharide tetrapeptide and tripeptide murein units (uncrosslinked, middle of chain) → D-Alanine + Two linked disacharide tripeptide murein units (uncrosslinked, middle of chain) | periplasm | 3.4.17.13 | k141_23_38 | -
MLDCP2App: Murein L,D-carboxypeptidase (murein5p5p) (periplasm) | H2O + Two linked disacharide pentapeptide murein units (uncrosslinked, middle of chain) → D-Alanyl-D-alanine + Two linked disacharide pentapeptide and tripeptide murein units (uncrosslinked, middle of chain) | periplasm | 3.4.17.13 | k141_23_38 | -
MDDCP5pp: Murein D,D-carboxypeptidase (murein5p3p) (periplasm) | H2O + Two linked disacharide pentapeptide and tripeptide murein units (uncrosslinked, middle of chain) → D-Alanine + Two linked disacharide tetrapeptide and tripeptide murein units (uncrosslinked, middle of chain) | periplasm | 3.4.16.4 | k141_98_84 | -
MPTG2: Murein polymerizing transglycosylase 2 (three linked units) | Two linked disacharide pentapeptide murein units (uncrosslinked, middle of chain) [periplasm] + Undecaprenyl-diphospho-N-acetylmuramoyl-(N-acetylglucosamine)-L-ala-D-glu-meso-2,6-diaminopimeloyl-D-ala-D-ala [cytosol] → H+ [cytosol] + Three linked disacharide pentapeptide murein units (uncrosslinked, middle of chain) [periplasm] + Undecaprenyl diphosphate [cytosol] | several | - | k141_120_140 or k141_46_26 or k141_81_151 or k141_96_84 or k141_99_55 or (k141_120_140 and k141_46_26) or (k141_120_140 and k141_81_151) or (k141_120_140 and k141_99_55) | -
MCTP2App: Murein crosslinking transpeptidase 1A:(A2pm->D-ala) (periplasm) | Three linked disacharide pentapeptide murein units (uncrosslinked, middle of chain) → 2 D-Alanine + Three disacharide linked murein units (pentapeptide crosslinked tetrapeptide (A2pm->D-ala) tetrapeptide corsslinked tetrapeptide (A2pm->D-ala)) (middle of chain) | periplasm | - | k141_120_144 or k141_46_26 or k141_81_151 or k141_85_7 | -
MDDCP2pp: Murein D,D-carboxypeptidase (murein5px4px4p) (periplasm) | H2O + Three disacharide linked murein units (pentapeptide crosslinked tetrapeptide (A2pm->D-ala) tetrapeptide corsslinked tetrapeptide (A2pm->D-ala)) (middle of chain) → D-Alanine + Three disacharide linked murein units (tetrapeptide crosslinked tetrapeptide (A2pm->D-ala) & tetrapeptide corsslinked tetrapeptide (A2pm->D-ala)) (middle of chain) | periplasm | 3.4.16.4 | k141_98_84 | -